A KEGG organism pathway
Organism: Ornithinimicrobium cryptoxanthini (Prokaryotes > Bacteria > Actinomycetota > Ornithinimicrobium)
Derived from the reference map by orthology, which does not show that the pathway is active here.

## Reaction sequence 1 (genes listed for only part of it)
Step 1: Acetyl-CoA => Malonyl-CoA. ATP + Acetyl-CoA + HCO3- <=> ADP + Orthophosphate + Malonyl-CoA (R00742, EC 6.4.1.2). Catalysed by acetyl-CoA/propionyl-CoA/long-chain acyl-CoA carboxylase, biotin carboxylase, biotin carboxyl carrier protein: NF557_04805.
Step 2: Malonyl-CoA => Malonyl-[acyl-carrier protein]. Malonyl-CoA + Acyl-carrier protein <=> CoA + Malonyl-[acyl-carrier protein] (R01626, EC 2.3.1.39). Catalysed by [acyl-carrier-protein] S-malonyltransferase: NF557_10390.
Step 3: From the substrate of step 1: Acetyl-CoA => Acetyl-[acyl-carrier protein]. Reaction R01624. No gene is listed for this step.
Step 4: Acetyl-[acyl-carrier protein] + Malonyl-[acyl-carrier protein] => Acetoacetyl-[acp]. Acetyl-[acyl-carrier protein] + Malonyl-[acyl-carrier protein] <=> Acetoacetyl-[acp] + CO2 + Acyl-carrier protein (R04355, EC 2.3.1.179). Catalysed by 3-oxoacyl-[acyl-carrier-protein] synthase II: fabF (NF557_10405).
- Alternative to steps 3-4: Acetyl-CoA + Malonyl-[acyl-carrier protein] => Acetoacetyl-[acp]. Acetyl-CoA + Malonyl-[acyl-carrier protein] <=> Acetoacetyl-[acp] + CoA + CO2 (R10707, EC 2.3.1.180). Catalysed by 3-oxoacyl-[acyl-carrier-protein] synthase III: NF557_10395.

## Further reactions
- Acetoacetyl-[acp] => (3R)-3-Hydroxybutanoyl-[acyl-carrier protein]. (3R)-3-Hydroxybutanoyl-[acyl-carrier protein] + NADP+ <=> Acetoacetyl-[acp] + NADPH + H+ (R04533, EC 1.1.1.100). Catalysed by 3-oxoacyl-[acyl-carrier protein] reductase: NF557_03370, NF557_09490, NF557_09510, fabG (NF557_12815).
- Butyryl-[acp] + Malonyl-[acyl-carrier protein] => 3-Oxohexanoyl-[acp]. Butyryl-[acp] + Malonyl-[acyl-carrier protein] <=> 3-Oxohexanoyl-[acp] + CO2 + Acyl-carrier protein (R04952, EC 2.3.1.179). Catalysed by 3-oxoacyl-[acyl-carrier-protein] synthase II: fabF.
- 3-Oxohexanoyl-[acp] => (3R)-3-Hydroxyhexanoyl-[acyl-carrier protein]. (3R)-3-Hydroxyhexanoyl-[acyl-carrier protein] + NADP+ <=> 3-Oxohexanoyl-[acp] + NADPH + H+ (R04953, EC 1.1.1.100). Catalysed by 3-oxoacyl-[acyl-carrier protein] reductase: NF557_03370, NF557_09490, NF557_09510, fabG.
- Hexanoyl-[acp] + Malonyl-[acyl-carrier protein] => 3-Oxooctanoyl-[acp]. Hexanoyl-[acp] + Malonyl-[acyl-carrier protein] <=> 3-Oxooctanoyl-[acp] + CO2 + Acyl-carrier protein (R04957, EC 2.3.1.179). Catalysed by 3-oxoacyl-[acyl-carrier-protein] synthase II: fabF.
- 3-Oxooctanoyl-[acp] => (3R)-3-Hydroxyoctanoyl-[acyl-carrier protein]. (3R)-3-Hydroxyoctanoyl-[acyl-carrier protein] + NADP+ <=> 3-Oxooctanoyl-[acp] + NADPH + H+ (R04536, EC 1.1.1.100). Catalysed by 3-oxoacyl-[acyl-carrier protein] reductase: NF557_03370, NF557_09490, NF557_09510, fabG.
- Octanoyl-[acp] + Malonyl-[acyl-carrier protein] => 3-Oxodecanoyl-[acp]. Octanoyl-[acp] + Malonyl-[acyl-carrier protein] <=> 3-Oxodecanoyl-[acp] + CO2 + Acyl-carrier protein (R04960, EC 2.3.1.179). Catalysed by 3-oxoacyl-[acyl-carrier-protein] synthase II: fabF.
- 3-Oxodecanoyl-[acp] => (3R)-3-Hydroxydecanoyl-[acyl-carrier protein]. (3R)-3-Hydroxydecanoyl-[acyl-carrier protein] + NADP+ <=> 3-Oxodecanoyl-[acp] + NADPH (R04534, EC 1.1.1.100). Catalysed by 3-oxoacyl-[acyl-carrier protein] reductase: NF557_03370, NF557_09490, NF557_09510, fabG.
- Decanoyl-[acp] + Malonyl-[acyl-carrier protein] => 3-Oxododecanoyl-[acp]. Decanoyl-[acp] + Malonyl-[acyl-carrier protein] <=> 3-Oxododecanoyl-[acp] + CO2 + Acyl-carrier protein (R04963, EC 2.3.1.179). Catalysed by 3-oxoacyl-[acyl-carrier-protein] synthase II: fabF.
- 3-Oxododecanoyl-[acp] => (3R)-3-Hydroxydodecanoyl-[acyl-carrier protein]. (3R)-3-Hydroxydodecanoyl-[acyl-carrier protein] + NADP+ <=> 3-Oxododecanoyl-[acp] + NADPH + H+ (R04964, EC 1.1.1.100). Catalysed by 3-oxoacyl-[acyl-carrier protein] reductase: NF557_03370, NF557_09490, NF557_09510, fabG.
- Dodecanoyl-[acyl-carrier protein] + Malonyl-[acyl-carrier protein] => 3-Oxotetradecanoyl-[acp]. Dodecanoyl-[acyl-carrier protein] + Malonyl-[acyl-carrier protein] <=> 3-Oxotetradecanoyl-[acp] + CO2 + Acyl-carrier protein (R04726, EC 2.3.1.179). Catalysed by 3-oxoacyl-[acyl-carrier-protein] synthase II: fabF.
- 3-Oxotetradecanoyl-[acp] => (3R)-3-Hydroxytetradecanoyl-[acyl-carrier protein]. (3R)-3-Hydroxytetradecanoyl-[acyl-carrier protein] + NADP+ <=> 3-Oxotetradecanoyl-[acp] + NADPH + H+ (R04566, EC 1.1.1.100). Catalysed by 3-oxoacyl-[acyl-carrier protein] reductase: NF557_03370, NF557_09490, NF557_09510, fabG.
- Tetradecanoyl-[acp] + Malonyl-[acyl-carrier protein] => 3-Oxohexadecanoyl-[acp]. Tetradecanoyl-[acp] + Malonyl-[acyl-carrier protein] <=> 3-Oxohexadecanoyl-[acp] + CO2 + Acyl-carrier protein (R04968, EC 2.3.1.179). Catalysed by 3-oxoacyl-[acyl-carrier-protein] synthase II: fabF.
- 3-Oxohexadecanoyl-[acp] => (3R)-3-Hydroxypalmitoyl-[acyl-carrier protein]. (3R)-3-Hydroxypalmitoyl-[acyl-carrier protein] + NADP+ <=> 3-Oxohexadecanoyl-[acp] + NADPH + H+ (R04543, EC 1.1.1.100). Catalysed by 3-oxoacyl-[acyl-carrier protein] reductase: NF557_03370, NF557_09490, NF557_09510, fabG.
- Palmitoyl-CoA => trans-Hexadec-2-enoyl-CoA. Palmitoyl-CoA + FAD <=> trans-Hexadec-2-enoyl-CoA + FADH2 (R01279, EC 1.3.3.6). Catalysed by acyl-CoA oxidase: NF557_03355.
- trans-Hexadec-2-enoyl-CoA <=> (S)-3-Hydroxyhexadecanoyl-CoA. (S)-3-Hydroxyhexadecanoyl-CoA <=> trans-Hexadec-2-enoyl-CoA + H2O (R04738, EC 4.2.1.17). Catalysed by enoyl-CoA hydratase: NF557_13450.
- Tetradecanoyl-CoA => trans-Tetradec-2-enoyl-CoA. Tetradecanoyl-CoA + FAD <=> trans-Tetradec-2-enoyl-CoA + FADH2 (R03990, EC 1.3.3.6). Catalysed by acyl-CoA oxidase: NF557_03355.
- trans-Tetradec-2-enoyl-CoA <=> (S)-3-Hydroxytetradecanoyl-CoA. (S)-3-Hydroxytetradecanoyl-CoA <=> trans-Tetradec-2-enoyl-CoA + H2O (R04740, EC 4.2.1.17). Catalysed by enoyl-CoA hydratase: NF557_13450.
- Lauroyl-CoA => 2-trans-Dodecenoyl-CoA. Lauroyl-CoA + FAD <=> 2-trans-Dodecenoyl-CoA + FADH2 (R03857, EC 1.3.3.6). Catalysed by acyl-CoA oxidase: NF557_03355.
- 2-trans-Dodecenoyl-CoA <=> (S)-3-Hydroxydodecanoyl-CoA. (S)-3-Hydroxydodecanoyl-CoA <=> 2-trans-Dodecenoyl-CoA + H2O (R04170, EC 4.2.1.17). Catalysed by enoyl-CoA hydratase: NF557_13450.
- Decanoyl-CoA => trans-Dec-2-enoyl-CoA. Decanoyl-CoA + FAD <=> trans-Dec-2-enoyl-CoA + FADH2 (R04754, EC 1.3.3.6). Catalysed by acyl-CoA oxidase: NF557_03355.
- trans-Dec-2-enoyl-CoA <=> (S)-Hydroxydecanoyl-CoA. (S)-Hydroxydecanoyl-CoA <=> trans-Dec-2-enoyl-CoA + H2O (R04744, EC 4.2.1.17). Catalysed by enoyl-CoA hydratase: NF557_13450.
- Octanoyl-CoA => trans-Oct-2-enoyl-CoA. Octanoyl-CoA + FAD <=> trans-Oct-2-enoyl-CoA + FADH2 (R03777, EC 1.3.3.6). Catalysed by acyl-CoA oxidase: NF557_03355.
- trans-Oct-2-enoyl-CoA <=> (S)-3-Hydroxyoctanoyl-CoA. (S)-3-Hydroxyoctanoyl-CoA <=> trans-Oct-2-enoyl-CoA + H2O (R04746, EC 4.2.1.17). Catalysed by enoyl-CoA hydratase: NF557_13450.
- Hexanoyl-CoA => trans-Hex-2-enoyl-CoA. Hexanoyl-CoA + FAD <=> trans-Hex-2-enoyl-CoA + FADH2 (R04751, EC 1.3.3.6). Catalysed by acyl-CoA oxidase: NF557_03355.
- trans-Hex-2-enoyl-CoA <=> (S)-Hydroxyhexanoyl-CoA. (S)-Hydroxyhexanoyl-CoA <=> trans-Hex-2-enoyl-CoA + H2O (R04749, EC 4.2.1.17). Catalysed by enoyl-CoA hydratase: NF557_13450.
- 3-Oxohexanoyl-CoA <=> Butanoyl-CoA + Acetyl-CoA. Acetyl-CoA + Butanoyl-CoA <=> CoA + 3-Oxohexanoyl-CoA (R01177, EC 2.3.1.9). Catalysed by acetyl-CoA C-acetyltransferase: NF557_03365, NF557_05685, NF557_13530, NF557_14300.
- Butanoyl-CoA <=> Crotonoyl-CoA. Butanoyl-CoA + FAD <=> FADH2 + Crotonoyl-CoA (R01175, EC 1.3.3.6). Catalysed by acyl-CoA oxidase: NF557_03355.
- Crotonoyl-CoA <=> (S)-3-Hydroxybutanoyl-CoA. (S)-3-Hydroxybutanoyl-CoA <=> Crotonoyl-CoA + H2O (R03026, EC 4.2.1.17). Catalysed by enoyl-CoA hydratase: NF557_13450.
- Acetoacetyl-CoA <=> Acetyl-CoA. 2 Acetyl-CoA <=> CoA + Acetoacetyl-CoA (R00238, EC 2.3.1.9). Catalysed by acetyl-CoA C-acetyltransferase: NF557_03365, NF557_05685, NF557_13530, NF557_14300.
- (6Z,9Z,12Z,15Z,18Z,21Z)-Tetracosahexaenoyl-CoA => (2E,6Z,9Z,12Z,15Z,18Z,21Z)-Tetracosaheptaenoyl-CoA. (6Z,9Z,12Z,15Z,18Z,21Z)-Tetracosahexaenoyl-CoA + Oxygen <=> (2E,6Z,9Z,12Z,15Z,18Z,21Z)-Tetracosaheptaenoyl-CoA + Hydrogen peroxide (R07934, EC 1.3.3.6). Catalysed by acyl-CoA oxidase: NF557_03355.
- (6Z,9Z,12Z,15Z,18Z)-Tetracosapentaenoyl-CoA => (2E,6Z,9Z,12Z,15Z,18Z)-Tetracosahexaenoyl-CoA. (6Z,9Z,12Z,15Z,18Z)-Tetracosapentaenoyl-CoA + Oxygen <=> (2E,6Z,9Z,12Z,15Z,18Z)-Tetracosahexaenoyl-CoA + Hydrogen peroxide (R07950, EC 1.3.3.6). Catalysed by acyl-CoA oxidase: NF557_03355.
- Hexadecanoic acid => Palmitoyl-CoA. ATP + Hexadecanoic acid + CoA <=> AMP + Palmitoyl-CoA + Diphosphate (R01280, EC 6.2.1.3). Catalysed by long-chain-fatty-acid---CoA ligase: NF557_00255, NF557_02540, NF557_05095, NF557_06525, NF557_10895.
- Hexadecanoyl-[acp] => 3-Oxostearoyl-[acp]. Hexadecanoyl-[acp] + Malonyl-[acyl-carrier protein] <=> 3-Oxostearoyl-[acp] + Acyl-carrier protein + CO2 (R07762, EC 2.3.1.179). Catalysed by 3-oxoacyl-[acyl-carrier-protein] synthase II: fabF.
- 3-Oxostearoyl-[acp] => (3R)-3-Hydroxyoctadecanoyl-[acyl-carrier protein]. 3-Oxostearoyl-[acp] + NADPH + H+ <=> (3R)-3-Hydroxyoctadecanoyl-[acyl-carrier protein] + NADP+ (R07763, EC 1.1.1.100). Catalysed by 3-oxoacyl-[acyl-carrier protein] reductase: NF557_03370, NF557_09490, NF557_09510, fabG.

The pathway described above: Fatty acid metabolism - Ornithinimicrobium cryptoxanthini
KEGG pathway ocp01212
Class: Pathway map

## Modules complete in this genome
- beta-Oxidation, acyl-CoA synthesis (M00086)
